Pathway: Glycolysis / Gluconeogenesis - Anoxybacillus sp. B7M1
KEGG pathway anl00010
Organism: Anoxybacillus sp. B7M1 (Prokaryotes > Bacteria > Bacilli > Anoxybacillus)
The steps and any description are KEGG's general ones. This genome's genes are matched to them by orthology.
Class: Metabolism > Carbohydrate metabolism

Glycolysis is the process of converting glucose into pyruvate and generating small amounts of ATP (energy) and NADH (reducing power). It is a central pathway that produces important precursor metabolites: six-carbon compounds of glucose-6P and fructose-6P and three-carbon compounds of glycerone-P, glyceraldehyde-3P, glycerate-3P, phosphoenolpyruvate, and pyruvate. Acetyl-CoA, another important precursor metabolite, is produced by oxidative decarboxylation of pyruvate. When the enzyme genes of this pathway are examined in completely sequenced genomes, the reaction steps of three-carbon compounds from glycerone-P to pyruvate form a conserved core module, which is found in almost all organisms and which sometimes contains operon structures in bacterial genomes. Gluconeogenesis is a synthesis pathway of glucose from noncarbohydrate precursors. It is essentially a reversal of glycolysis with minor variations of alternative paths.

Glycolysis (Embden-Meyerhof pathway), glucose => pyruvate (module M00001, complete in this genome)
Step 1: alpha-D-Glucose => alpha-D-Glucose 6-phosphate. ATP + alpha-D-Glucose <=> ADP + alpha-D-Glucose 6-phosphate (R01786, EC 2.7.1.2). Catalysed by glucokinase: glcK (GFC29_1709).
Step 2: alpha-D-Glucose 6-phosphate <=> D-Fructose 6-phosphate (R13199, EC 5.3.1.9). Catalysed by glucose-6-phosphate isomerase: pgi (GFC29_2189).
Step 3: D-Fructose 6-phosphate => D-Fructose 1,6-bisphosphate. ATP + D-Fructose 6-phosphate <=> ADP + D-Fructose 1,6-bisphosphate (R00756, EC 2.7.1.11). Catalysed by 6-phosphofructokinase 1: pfkA (GFC29_2023).
Step 4: D-Fructose 1,6-bisphosphate <=> Glycerone phosphate + D-Glyceraldehyde 3-phosphate (R01068, EC 4.1.2.13). Catalysed by fructose-bisphosphate aldolase, class II: fba (GFC29_2641), GFC29_1346.
Step 5: Glycerone phosphate <=> D-Glyceraldehyde 3-phosphate. D-Glyceraldehyde 3-phosphate <=> Glycerone phosphate (R01015, EC 5.3.1.1). Catalysed by triosephosphate isomerase (TIM): tpiA (GFC29_2344).
Step 6: D-Glyceraldehyde 3-phosphate <=> 3-Phospho-D-glyceroyl phosphate. D-Glyceraldehyde 3-phosphate + Orthophosphate + NAD+ <=> 3-Phospho-D-glyceroyl phosphate + NADH + H+ (R01061, EC 1.2.1.12, 1.2.1.59). Catalysed by glyceraldehyde 3-phosphate dehydrogenase (phosphorylating): gap (GFC29_2346); glyceraldehyde-3-phosphate dehydrogenase (NAD(P)+) (phosphorylating): gap (GFC29_2009). Alternatively: D-Glyceraldehyde 3-phosphate + Orthophosphate + NADP+ <=> 3-Phospho-D-glyceroyl phosphate + NADPH + H+ (R01063, EC 1.2.1.59). Catalysed by glyceraldehyde-3-phosphate dehydrogenase (NAD(P)+) (phosphorylating): gap.
Step 7: 3-Phospho-D-glyceroyl phosphate <=> 3-Phospho-D-glycerate. ATP + 3-Phospho-D-glycerate <=> ADP + 3-Phospho-D-glyceroyl phosphate (R01512, EC 2.7.2.3). Catalysed by phosphoglycerate kinase: pgk (GFC29_2345).
Step 8: 3-Phospho-D-glycerate <=> 2-Phospho-D-glycerate. 2-Phospho-D-glycerate <=> 3-Phospho-D-glycerate (R01518, EC 5.4.2.11, 5.4.2.12). Catalysed by 2,3-bisphosphoglycerate-dependent phosphoglycerate mutase: GFC29_1602; 2,3-bisphosphoglycerate-independent phosphoglycerate mutase: gpmI (GFC29_2343).
Step 9: 2-Phospho-D-glycerate <=> Phosphoenolpyruvate. 2-Phospho-D-glycerate <=> Phosphoenolpyruvate + H2O (R00658, EC 4.2.1.11). Catalysed by enolase 1/2/3: eno (GFC29_2342).
Step 10: Phosphoenolpyruvate => Pyruvate. ATP + Pyruvate <=> ADP + Phosphoenolpyruvate (R00200, EC 2.7.1.40). Catalysed by pyruvate kinase: pyk (GFC29_2022).

Gluconeogenesis, oxaloacetate => fructose-6P (module M00003, complete in this genome)
Step 1: Oxaloacetate => Phosphoenolpyruvate. ATP + Oxaloacetate <=> ADP + Phosphoenolpyruvate + CO2 (R00341, EC 4.1.1.49). Catalysed by phosphoenolpyruvate carboxykinase (ATP): pckA (GFC29_2118).
Step 2: Phosphoenolpyruvate <=> 2-Phospho-D-glycerate. Reaction R00658 (eno), as in step 9 of module M00001.
Step 3: 2-Phospho-D-glycerate <=> 3-Phospho-D-glycerate. Reaction R01518 (GFC29_1602, gpmI), as in step 8 of module M00001.
Step 4: 3-Phospho-D-glycerate <=> 3-Phospho-D-glyceroyl phosphate. Reaction R01512 (pgk), as in step 7 of module M00001.
Step 5: 3-Phospho-D-glyceroyl phosphate <=> D-Glyceraldehyde 3-phosphate. Reaction R01061 (gap), as in step 6 of module M00001. Alternatively: Reaction R01063 (gap), as in step 6 of module M00001.
Step 6: D-Glyceraldehyde 3-phosphate <=> Glycerone phosphate. Reaction R01015 (tpiA), as in step 5 of module M00001.
Step 7: Glycerone phosphate + D-Glyceraldehyde 3-phosphate <=> D-Fructose 1,6-bisphosphate. Reaction R01068 (fba, GFC29_1346), as in step 4 of module M00001.
Step 8: D-Fructose 1,6-bisphosphate => D-Fructose 6-phosphate. D-Fructose 1,6-bisphosphate + H2O <=> D-Fructose 6-phosphate + Orthophosphate (R00762, EC 3.1.3.11). Catalysed by fructose-1,6-bisphosphatase II: glpX (GFC29_2638).

Pyruvate oxidation, pyruvate => acetyl-CoA (module M00307, complete in this genome)
Step 1: Pyruvate + Thiamin diphosphate => 2-(alpha-Hydroxyethyl)thiamine diphosphate. Pyruvate + Thiamin diphosphate <=> 2-(alpha-Hydroxyethyl)thiamine diphosphate + CO2 (R00014, EC 1.2.4.1). Catalysed by pyruvate dehydrogenase E1 component subunit alpha: pdhA (GFC29_237); pyruvate dehydrogenase E1 component subunit beta: pdhB (GFC29_238).
Step 2: 2-(alpha-Hydroxyethyl)thiamine diphosphate + Enzyme N6-(lipoyl)lysine <=> [Dihydrolipoyllysine-residue acetyltransferase] S-acetyldihydrolipoyllysine + Thiamin diphosphate (R03270, EC 1.2.4.1). Catalysed by pyruvate dehydrogenase E1 component subunit alpha: pdhA; pyruvate dehydrogenase E1 component subunit beta: pdhB.
Step 3: [Dihydrolipoyllysine-residue acetyltransferase] S-acetyldihydrolipoyllysine <=> Acetyl-CoA + Enzyme N6-(dihydrolipoyl)lysine. Acetyl-CoA + Enzyme N6-(dihydrolipoyl)lysine <=> CoA + [Dihydrolipoyllysine-residue acetyltransferase] S-acetyldihydrolipoyllysine (R02569, EC 2.3.1.12). Catalysed by pyruvate dehydrogenase E2 component (dihydrolipoyllysine-residue acetyltransferase): GFC29_16, GFC29_3197, pdhC (GFC29_239).
  Alternative to steps 1-3: Pyruvate => Acetyl-CoA. Pyruvate + CoA + NAD+ <=> Acetyl-CoA + CO2 + NADH + H+ (R00209, EC 1.2.1.104). Catalysed by pyruvate dehydrogenase E1 component subunit alpha: pdhA; pyruvate dehydrogenase E1 component subunit beta: pdhB; dihydrolipoyl dehydrogenase: lpdA (GFC29_17), lpdA (GFC29_1192), lpdA (GFC29_1636), lpdA (GFC29_240); pyruvate dehydrogenase E2 component (dihydrolipoyllysine-residue acetyltransferase): GFC29_16, GFC29_3197, pdhC. Alternatively: 2 Reduced ferredoxin + Acetyl-CoA + CO2 + 2 H+ <=> 2 Oxidized ferredoxin + Pyruvate + CoA (R01196, EC 1.2.7.11). Catalysed by 2-oxoglutarate/2-oxoacid ferredoxin oxidoreductase subunit alpha: GFC29_473; 2-oxoglutarate/2-oxoacid ferredoxin oxidoreductase subunit beta: GFC29_474.
Step 4: Enzyme N6-(dihydrolipoyl)lysine <=> Enzyme N6-(lipoyl)lysine. Enzyme N6-(dihydrolipoyl)lysine + NAD+ <=> Enzyme N6-(lipoyl)lysine + NADH + H+ (R07618, EC 1.8.1.4). Catalysed by dihydrolipoyl dehydrogenase: lpdA.

Further reactions
  alpha-D-Glucose <=> beta-D-Glucose (R01602, EC 5.1.3.3). Catalysed by aldose 1-epimerase: GFC29_677.
  beta-D-Glucose => beta-D-Glucose 6-phosphate. ATP + beta-D-Glucose <=> ADP + beta-D-Glucose 6-phosphate (R01600, EC 2.7.1.2). Catalysed by glucokinase: glcK.
  alpha-D-Glucose 6-phosphate <=> beta-D-Glucose 6-phosphate (R02739, EC 5.3.1.9). Catalysed by glucose-6-phosphate isomerase: pgi.
  alpha-D-Glucose 6-phosphate <=> beta-D-Fructose 6-phosphate (R02740, EC 5.3.1.9). Catalysed by glucose-6-phosphate isomerase: pgi.
  Acetate => Acetyl-CoA. ATP + Acetate + CoA <=> AMP + Diphosphate + Acetyl-CoA (R00235, EC 6.2.1.1). Catalysed by acetyl-CoA synthetase: GFC29_2043, GFC29_2053, GFC29_2064.
  Acetaldehyde <=> Acetate. Acetaldehyde + NAD+ + H2O <=> Acetate + NADH + H+ (R00710, EC 1.2.1.3). Catalysed by aldehyde dehydrogenase (NAD+): GFC29_2630, GFC29_1205.
  Acetaldehyde <=> Acetate. Acetaldehyde + NADP+ + H2O <=> Acetate + NADPH + H+ (R00711, EC 1.2.1.-). Catalysed by aldehyde dehydrogenase: GFC29_2548.
  (S)-Lactate <=> Pyruvate. (S)-Lactate + NAD+ <=> Pyruvate + NADH + H+ (R00703, EC 1.1.1.27). Catalysed by L-lactate dehydrogenase: GFC29_1715.
  Ethanol <=> Acetaldehyde. Ethanol + NAD+ <=> Acetaldehyde + NADH + H+ (R00754, EC 1.1.1.1). Catalysed by S-(hydroxymethyl)glutathione dehydrogenase / alcohol dehydrogenase: GFC29_133; alcohol dehydrogenase, propanol-preferring: adh (GFC29_2629).
  D-Glucose 1-phosphate <=> alpha-D-Glucose 6-phosphate (R00959, EC 5.4.2.2). Catalysed by phosphoglucomutase: pgcA (GFC29_3459).
  D-Glucose => alpha-D-Glucose 6-phosphate. Protein N(pi)-phospho-L-histidine + D-Glucose <=> Protein histidine + alpha-D-Glucose 6-phosphate (R02738, EC 2.7.1.199). Catalysed by sugar PTS system EIIA component: ptbA (GFC29_814), ptbA (GFC29_815); glucose PTS system EIICBA or EIICB component: ptsG (GFC29_196).
  Salicin => Salicin 6-phosphate. Protein N(pi)-phospho-L-histidine + Salicin <=> Protein histidine + Salicin 6-phosphate (R04394, EC 2.7.1.-). Catalysed by sugar PTS system EIIA component: ptbA.
  Salicin 6-phosphate => beta-D-Glucose 6-phosphate. Salicin 6-phosphate + H2O <=> Salicyl alcohol + beta-D-Glucose 6-phosphate (R05134, EC 3.2.1.86). Catalysed by 6-phospho-beta-glucosidase: gmuD (GFC29_2560).
  Arbutin => Arbutin 6-phosphate. Protein N(pi)-phospho-L-histidine + Arbutin <=> Protein histidine + Arbutin 6-phosphate (R05132, EC 2.7.1.-). Catalysed by sugar PTS system EIIA component: ptbA.
  Arbutin 6-phosphate => beta-D-Glucose 6-phosphate. Arbutin 6-phosphate + H2O <=> Hydroquinone + beta-D-Glucose 6-phosphate (R05133, EC 3.2.1.86). Catalysed by 6-phospho-beta-glucosidase: gmuD.

Modules complete in this genome
  Glycolysis, core module involving three-carbon compounds (M00002)
  Gluconeogenesis, oxaloacetate => fructose-6P (M00003)
  Glycolysis (Embden-Meyerhof pathway), glucose => pyruvate (M00001)
  Pyruvate oxidation, pyruvate => acetyl-CoA (M00307)
